heme b biosynthesis II (oxygen-independent) in Turicimonas muris
Subsystem of YL45 (AGStecher/OMM12-Resource), a genome-scale metabolic model of Turicimonas muris. It holds 3 reactions and 2 genes.

reaction | equation | compartment | EC | gene rule | PMID
Uroporphyrinogen-III carboxy-lyase | 4 H+ + UroporphyrinogenIII → 4 CO2 + CoproporphyrinogenIII | cytosol | 4.1.1.37 | QQQ95693_1 | -
coproporphyrinogen-III:S-adenosyl-L-methionine oxidoreductase(decarboxylating) | 2 S-Adenosyl-L-methionine + CoproporphyrinogenIII → 2 CO2 + 2 L-Methionine + ProtoporphyrinogenIX + 2 5'-Deoxyadenosine | cytosol | 1.3.98.3 | QQQ96263_1 | -
Uroporphyrinogen I carboxy-lyase | 4 H+ + UroporphyrinogenI → 4 CO2 + CoproporphyrinogenI | cytosol | 4.1.1.37 | QQQ95693_1 | -

Genes: QQQ95693_1, QQQ96263_1